Nucleotide metabolism - Minisyncoccus archaeiphilus
KEGG pathway marw01232
Organism: Minisyncoccus archaeiphilus (Prokaryotes > Bacteria > Bacteria incertae sedis > Minisyncoccus)
The steps and any description are KEGG's general ones. This genome's genes are matched to them by orthology.
Only part of this genome's gene assignments is listed here.
Class: Pathway map

Pyrimidine ribonucleotide biosynthesis, UMP => UDP/UTP,CDP/CTP (module M00052, partly present):
1. UMP <=> UDP. ATP + UMP <=> ADP + UDP (R00158, EC 2.7.4.22). Catalysed by uridylate kinase: pyrH (MNSC_07170).
2. UDP <=> UTP. Reaction R00156.
3. UTP => CTP. ATP + UTP + Ammonia <=> ADP + Orthophosphate + CTP (R00571, EC 6.3.4.2). Catalysed by CTP synthase: MNSC_05840. Alternatively: ATP + UTP + L-Glutamine + H2O <=> ADP + Orthophosphate + CTP + L-Glutamate (R00573, EC 6.3.4.2). Catalysed by CTP synthase: MNSC_05840.
4. CTP <=> CDP. Reaction R00570.

Further reactions:
dTMP => dTDP. ATP + dTMP <=> ADP + dTDP (R02094, EC 2.7.4.9). Catalysed by dTMP kinase: tmk_1 (MNSC_05320), tmk_2 (MNSC_06470).
AMP <=> ADP. ATP + AMP <=> 2 ADP (R00127, EC 2.7.4.3). Catalysed by adenylate kinase: MNSC_04000.
dUMP => dUDP. ATP + dUMP <=> ADP + dUDP (R02098, EC 2.7.4.9). Catalysed by dTMP kinase: tmk_1, tmk_2.
dCTP => dUTP. dCTP + H2O <=> dUTP + Ammonia (R02325, EC 3.5.4.13). Catalysed by dCTP deaminase: dcd (MNSC_06500).
ATP => dATP. ATP + Formate <=> dATP + CO2 + H2O (R11634, EC 1.1.98.6). Catalysed by ribonucleoside-triphosphate reductase (formate): MNSC_00730.
GTP => dGTP. GTP + Formate <=> dGTP + CO2 + H2O (R11633, EC 1.1.98.6). Catalysed by ribonucleoside-triphosphate reductase (formate): MNSC_00730.
UTP => dUTP. UTP + Formate <=> dUTP + CO2 + H2O (R11635, EC 1.1.98.6). Catalysed by ribonucleoside-triphosphate reductase (formate): MNSC_00730.
CTP => dCTP. CTP + Formate <=> dCTP + CO2 + H2O (R11636, EC 1.1.98.6). Catalysed by ribonucleoside-triphosphate reductase (formate): MNSC_00730.
XTP => Xanthosine 5'-phosphate. XTP + H2O <=> Xanthosine 5'-phosphate + Diphosphate (R02720, EC 3.6.1.66). Catalysed by XTP/dITP diphosphohydrolase: MNSC_12590.
dITP => 2'-Deoxyinosine 5'-phosphate. dITP + H2O <=> 2'-Deoxyinosine 5'-phosphate + Diphosphate (R03531, EC 3.6.1.66). Catalysed by XTP/dITP diphosphohydrolase: MNSC_12590.
dAMP <=> dADP. ATP + dAMP <=> ADP + dADP (R01547, EC 2.7.4.3). Catalysed by adenylate kinase: MNSC_04000.
